One subsystem of lane121s003972_bin.2.s (franciscozorrilla/soil_auxo), a genome-scale metabolic model of an organism or community that the file does not name: 73 reactions and 82 genes.
The model file names no subsystems; reactions are grouped by the subsystem or pathway that their identifiers have in BiGG, VMH, KEGG or MetaCyc, so a group may be only a fragment of its pathway.

1. Arsenate reductase, EC 1.20.4.1
   Arsenate + 2 Reduced glutathione + 2 H+ => Arsenite + Oxidized glutathione + H2O  (cytosol)
   Genes: NODE_277_length_3517_cov_2_058430_3 or NODE_31_length_7537_cov_3_294504_10

2. Calcium / sodium antiporter (1:1)
   Calcium [cytosol] + Sodium [periplasm] <=> Calcium [periplasm] + Sodium [cytosol]
   Genes: NODE_368_length_2994_cov_2_912924_5

3. Cuprous Oxidase (Cu+1), EC 1.16.3
   4 Cu+ + 4 H+ + O2 => 4 Copper + 2 H2O  (periplasm)
   Genes: NODE_1135_length_1253_cov_2_632653_1 or NODE_318_length_3204_cov_2_425648_2

4. Copper transport in via permease (no H+)
   Copper [periplasm] => Copper [cytosol]
   Genes: NODE_462_length_2626_cov_2_604158_1

5. Copper (Cu+2) ABC transporter (periplasm), EC 3.6.3.4
   ATP [cytosol] + Copper [cytosol] + H2O [cytosol] => ADP [cytosol] + Copper [periplasm] + H+ [cytosol] + Phosphate [cytosol]
   Genes: NODE_390_length_2872_cov_2_192129_1

6. Cyanide sulfurtransferase (periplasmic), EC 2.8.1.1
   Hydrogen cyanide + Thiosulfate => H+ + Sulfite + Thiocyanate  (periplasm)
   Genes: NODE_315_length_3211_cov_2_574027_3 or NODE_750_length_1871_cov_2_581940_2

7. Enterochelin Esterase, EC 3.1.1
   Enterochelin + 3 H2O => 3 2,3-dihydroxybenzoylserine + 2 H+  (cytosol)
   Genes: NODE_984_length_1449_cov_2_854227_2

8. FMNH2-dependent monooxygenase, EC 1.14.14.5
   Reduced FMN + Isethionic acid + O2 => FMN C17H19N4O9P + Glycolaldehyde + H2O + H+ + Sulfite  (cytosol)
   Genes: NODE_1346_length_770_cov_2_463203_1

9. FMNH2-dependent monooxygenase (methanesulfonate), EC 1.14.14.34, 1.14.14.5
   Reduced FMN + Methanesulfonate + O2 => Formaldehyde + FMN C17H19N4O9P + H2O + H+ + Sulfite  (cytosol)
   Genes: NODE_1346_length_770_cov_2_463203_1

10. FMNH2-dependent monooxygenase (ethanesulfonate)
   Ethanesulfonate + Reduced FMN + O2 => Acetaldehyde + FMN C17H19N4O9P + H2O + H+ + Sulfite  (cytosol)
   Genes: NODE_1346_length_770_cov_2_463203_1

11. FMNH2-dependent monooxygenase (butanesulfonate), EC 1.14.14.5
   Butanesulfonate + Reduced FMN + O2 => Butanal + FMN C17H19N4O9P + H2O + H+ + Sulfite  (cytosol)
   Genes: NODE_1346_length_770_cov_2_463203_1

12. FMNH2-dependent monooxygenase (sulfoacetate)
   Reduced FMN + O2 + Sulfoacetate => FMN C17H19N4O9P + Glyoxylate + H2O + H+ + Sulfite  (cytosol)
   Genes: NODE_1346_length_770_cov_2_463203_1

13. Iron (II) transport via ABC system (periplasm)
   ATP [cytosol] + Fe2+ [periplasm] + H2O [cytosol] => ADP [cytosol] + Fe2+ [cytosol] + H+ [cytosol] + Phosphate [cytosol]
   Genes: NODE_210_length_3979_cov_2_786520_3

14. Iron (II) transport in via proton symport (periplasm)
   Fe2+ [periplasm] + H+ [periplasm] => Fe2+ [cytosol] + H+ [cytosol]
   Genes: NODE_655_length_2096_cov_2_563150_2

15. Iron (+2) transport in via permease (no H+)
   Fe2+ [periplasm] => Fe2+ [cytosol]
   Genes: NODE_462_length_2626_cov_2_604158_1

16. Iron transport from ferric-dicitrate via ABC system (periplasm)
   ATP [cytosol] + Fe(III)dicitrate [periplasm] + H2O [cytosol] => ADP [cytosol] + 2 Citrate [cytosol] + Iron (Fe3+) [cytosol] + H+ [cytosol] + Phosphate [cytosol]
   Genes: NODE_1161_length_1214_cov_2_181179_1 and NODE_1161_length_1214_cov_2_181179_2 and NODE_538_length_2374_cov_1_841968_2 and NODE_538_length_2374_cov_1_841968_3

17. Ferric 2,3-dihydroxybenzoylserine transport via ABC system (periplasm)
   ATP [cytosol] + Ferric 2,3-dihydroxybenzoylserine [periplasm] + H2O [cytosol] => ADP [cytosol] + Ferric 2,3-dihydroxybenzoylserine [cytosol] + H+ [cytosol] + Phosphate [cytosol]
   Genes: NODE_807_length_1747_cov_2_171856_2 or (NODE_1042_length_1362_cov_2_360311_2 and NODE_1042_length_1362_cov_2_360311_3 and NODE_560_length_2316_cov_3_698973_3 and NODE_738_length_1901_cov_2_701754_1)

18. Release of Fe(III) from ferric 2,3-dihydroxybenzoylserine
   Ferric 2,3-dihydroxybenzoylserine => 2,3-dihydroxybenzoylserine + Iron (Fe3+)  (cytosol)

19. Fe-enterobactin transport via ABC system (periplasm), EC 3.6.3.34
   ATP [cytosol] + Fe-enterobactin [periplasm] + H2O [cytosol] => ADP [cytosol] + Fe-enterobactin [cytosol] + H+ [cytosol] + Phosphate [cytosol]
   Genes: NODE_807_length_1747_cov_2_171856_2 or (NODE_1042_length_1362_cov_2_360311_2 and NODE_1042_length_1362_cov_2_360311_3 and NODE_560_length_2316_cov_3_698973_3 and NODE_738_length_1901_cov_2_701754_1)

20. Enterochelin Esterase (Fe containing)
   Fe-enterobactin + 3 H2O => 3 2,3-dihydroxybenzoylserine + Iron (Fe3+) + 2 H+  (cytosol)
   Genes: NODE_984_length_1449_cov_2_854227_2

21. Enterochelin transport (secretion periplasm)
   Enterochelin [periplasm] + H+ [periplasm] => Enterochelin [extracellular space] + H+ [cytosol]
   Genes: NODE_331_length_3147_cov_2_626710_5

22. Ferroxamine transport via ABC system (periplasm)
   ATP [cytosol] + Generic ferrioxamine-Fe-III [periplasm] + H2O [cytosol] => ADP [cytosol] + Generic ferrioxamine-Fe-III [cytosol] + H+ [cytosol] + Phosphate [cytosol]
   Genes: NODE_1255_length_1083_cov_2_565606_2 or (NODE_1255_length_1083_cov_2_565606_2 and NODE_1273_length_1054_cov_3_163767_2 and NODE_935_length_1534_cov_2_160604_1)

23. Ferroxamine reductase
   FADH2 + 2 Generic ferrioxamine-Fe-III => FAD + 2 Fe2+ + 2 Ferroxamine minus Fe(3) + 2 H+  (cytosol)
   Genes: NODE_897_length_1604_cov_2_592010_2

24. Ferroxamine (minus Fe3) secretion (to periplasm)
   Ferroxamine minus Fe(3) [cytosol] + H+ [periplasm] => Ferroxamine minus Fe(3) [periplasm] + H+ [cytosol]

25. Ferroxamine (minus Fe3) secretion (to extracellular)
   Ferroxamine minus Fe(3) [periplasm] + H+ [periplasm] => Ferroxamine minus Fe(3) [extracellular space] + H+ [cytosol]

26. Ferroxamine reductase
   2 Generic ferrioxamine-Fe-III + Reduced FMN => 2 Fe2+ + 2 Ferroxamine minus Fe(3) + FMN C17H19N4O9P + 2 H+  (cytosol)
   Genes: NODE_897_length_1604_cov_2_592010_2

27. Ferroxamine reductase
   2 Generic ferrioxamine-Fe-III + Reduced riboflavin => 2 Fe2+ + 2 Ferroxamine minus Fe(3) + 2 H+ + Riboflavin C17H20N4O6  (cytosol)
   Genes: NODE_897_length_1604_cov_2_592010_2

28. Ferroxidase, EC 1.16.3.1
   4 Fe2+ + 4 H+ + O2 => 4 Iron (Fe3+) + 2 H2O  (periplasm)
   Genes: NODE_1135_length_1253_cov_2_632653_1 or NODE_318_length_3204_cov_2_425648_2

29. Hydrogen sulfide oxidation
   Hydrogen sulfide + 2 O2 => 2 H+ + Sulfate  (cytosol)
   Genes: none (spontaneous)

30. Mercury (Hg+2) ABC transporter (periplasm)
   ATP [cytosol] + H2O [cytosol] + Mercury charged 2 [cytosol] => ADP [cytosol] + H+ [cytosol] + Mercury charged 2 [periplasm] + Phosphate [cytosol]
   Genes: NODE_390_length_2872_cov_2_192129_1

31. Magnesium (Mg+2) ABC transporter (ubtake, periplasm), EC 3.6.3.2
   ATP [cytosol] + H2O [cytosol] + Magnesium [periplasm] => ADP [cytosol] + H+ [cytosol] + Magnesium [cytosol] + Phosphate [cytosol]
   Genes: NODE_142_length_4630_cov_2_493521_4

32. Molybdate transport via ABC system (periplasm), EC 3.6.3.29
   ATP [cytosol] + H2O [cytosol] + Molybdate [periplasm] => ADP [cytosol] + H+ [cytosol] + Molybdate [cytosol] + Phosphate [cytosol]
   Genes: NODE_239_length_3744_cov_2_412326_2 or NODE_499_length_2528_cov_2_053856_1 or (NODE_239_length_3744_cov_2_412326_1 and NODE_239_length_3744_cov_2_412326_2 and NODE_239_length_3744_cov_2_412326_3) or (NODE_1146_length_1235_cov_2_187392_1 and NODE_1146_length_1235_cov_2_187392_2 and NODE_60_length_6453_cov_2_546738_9 and NODE_763_length_1847_cov_3_020904_1) or (NODE_1146_length_1235_cov_2_187392_1 and NODE_1146_length_1235_cov_2_187392_2 and NODE_763_length_1847_cov_3_020904_1 and NODE_906_length_1582_cov_2_461794_2)

33. Nitrious oxide transport (diffusion)
   Nitrous oxide [periplasm] <=> Nitrous oxide [cytosol]
   Genes: none (spontaneous)

34. Sodium proton antiporter (H:NA is 1.5) (periplasm)
   3 H+ [periplasm] + 2 Sodium [cytosol] => 3 H+ [cytosol] + 2 Sodium [periplasm]
   Genes: NODE_359_length_3027_cov_2_500339_1

35. Sodium proton antiporter (H:NA is 2) (periplasm)
   2 H+ [periplasm] + Sodium [cytosol] => 2 H+ [cytosol] + Sodium [periplasm]
   Genes: NODE_579_length_2260_cov_2_010078_1

36. Sodium transport out via proton antiport (cytoplasm to periplasm)
   H+ [periplasm] + Sodium [cytosol] => H+ [cytosol] + Sodium [periplasm]
   Genes: NODE_259_length_3576_cov_2_539583_2 or NODE_58_length_6487_cov_2_818565_5

37. Ammonia reversible transport (periplasm)
   Ammonium [periplasm] <=> Ammonium [cytosol]
   Genes: NODE_903_length_1593_cov_1_773087_3 (can also be spontaneous)

38. NO transport (diffusion)
   Nitric oxide [periplasm] <=> Nitric oxide [cytosol]
   Genes: none (spontaneous)

39. O2 transport via diffusion (periplasm)
   O2 [periplasm] <=> O2 [cytosol]
   Genes: none (spontaneous)

40. Phosphate reversible transport via symport (periplasm)
   H+ [periplasm] + Phosphate [periplasm] => H+ [cytosol] + Phosphate [cytosol]
   Genes: NODE_300_length_3323_cov_2_611522_4 or NODE_844_length_1690_cov_1_959082_1

41. Phosphate transport via ABC system (uptake, periplasm), EC 3.6.3.27
   ATP [cytosol] + H2O [cytosol] + Phosphate [periplasm] => ADP [cytosol] + H+ [cytosol] + 2 Phosphate [cytosol]
   Genes: NODE_128_length_4916_cov_3_128332_5 or (NODE_128_length_4916_cov_3_128332_5 and NODE_427_length_2756_cov_2_698022_2 and NODE_427_length_2756_cov_2_698022_3)

42. Salmochelin S4 Fe III transport via ABC system periplasm
   ATP [cytosol] + H2O [cytosol] + Salmochelin-S4-Fe-III [periplasm] => ADP [cytosol] + H+ [cytosol] + Phosphate [cytosol] + Salmochelin-S4-Fe-III [cytosol]
   Genes: NODE_1042_length_1362_cov_2_360311_2 and NODE_1042_length_1362_cov_2_360311_3 and NODE_560_length_2316_cov_3_698973_3 and NODE_738_length_1901_cov_2_701754_1

43. Salmochelin S4 Fe III reduction Fe III unloading
   Reduced riboflavin + 2 Salmochelin-S4-Fe-III => 2 Fe2+ + 4 H+ + Riboflavin C17H20N4O6 + 2 Salmochelin-S4  (cytosol)

44. Salmochelin S4 transport secretion periplasm
   H+ [periplasm] + Salmochelin-S4 [periplasm] => H+ [cytosol] + Salmochelin-S4 [extracellular space]

45. Selenite transport via diffusion, cytosol
   Selenite [extracellular space] <=> Selenite [cytosol]

46. Selenate transport via proton symport (periplasm)
   2 H+ [periplasm] + Selenate [periplasm] => 2 H+ [cytosol] + Selenate [cytosol]
   Genes: NODE_1146_length_1235_cov_2_187392_1 and NODE_1146_length_1235_cov_2_187392_2 and NODE_763_length_1847_cov_3_020904_1 and NODE_906_length_1582_cov_2_461794_2

47. Selenate reductase
   Menaquinol 8 + Selenate => H2O + Menaquinone 8 + Selenite  (cytosol)
   Genes: (NODE_485_length_2562_cov_1_901811_1 and NODE_485_length_2562_cov_1_901811_2) or (NODE_485_length_2562_cov_1_901811_1 and NODE_66_length_6261_cov_2_662031_7 and NODE_66_length_6261_cov_2_662031_8)

48. Selenite transport via proton symport (periplasm)
   H+ [periplasm] + Selenite [periplasm] => H+ [cytosol] + Selenite [cytosol]
   Genes: NODE_1146_length_1235_cov_2_187392_1 and NODE_1146_length_1235_cov_2_187392_2 and NODE_763_length_1847_cov_3_020904_1 and NODE_906_length_1582_cov_2_461794_2

49. Sulfate transport in via proton symport (periplasm to cytoplasm)
   H+ [periplasm] + Sulfate [periplasm] => H+ [cytosol] + Sulfate [cytosol]
   Genes: NODE_985_length_1448_cov_2_520788_1

50. Sulfate transport via ABC system (periplasm), EC 3.6.3.25
   ATP [cytosol] + H2O [cytosol] + Sulfate [periplasm] => ADP [cytosol] + H+ [cytosol] + Phosphate [cytosol] + Sulfate [cytosol]
   Genes: NODE_239_length_3744_cov_2_412326_2 or NODE_499_length_2528_cov_2_053856_1 or (NODE_239_length_3744_cov_2_412326_1 and NODE_239_length_3744_cov_2_412326_2 and NODE_239_length_3744_cov_2_412326_3) or (NODE_1146_length_1235_cov_2_187392_1 and NODE_1146_length_1235_cov_2_187392_2 and NODE_60_length_6453_cov_2_546738_9 and NODE_763_length_1847_cov_3_020904_1) or (NODE_1146_length_1235_cov_2_187392_1 and NODE_1146_length_1235_cov_2_187392_2 and NODE_763_length_1847_cov_3_020904_1 and NODE_906_length_1582_cov_2_461794_2)

51. Thiosulfate transport via ABC system (periplasm), EC 3.6.3.25
   ATP [cytosol] + H2O [cytosol] + Thiosulfate [periplasm] => ADP [cytosol] + H+ [cytosol] + Phosphate [cytosol] + Thiosulfate [cytosol]
   Genes: NODE_499_length_2528_cov_2_053856_1 or (NODE_1146_length_1235_cov_2_187392_1 and NODE_1146_length_1235_cov_2_187392_2 and NODE_60_length_6453_cov_2_546738_9 and NODE_763_length_1847_cov_3_020904_1) or (NODE_1146_length_1235_cov_2_187392_1 and NODE_1146_length_1235_cov_2_187392_2 and NODE_763_length_1847_cov_3_020904_1 and NODE_906_length_1582_cov_2_461794_2)

52. Cadmium (Cd+2) ABC transporter (periplasm), EC 3.6.3.3, 3.6.3.46
   ATP [cytosol] + Cadmium [cytosol] + H2O [cytosol] => ADP [cytosol] + Cadmium [periplasm] + H+ [cytosol] + Phosphate [cytosol]
   Genes: NODE_390_length_2872_cov_2_192129_1

53. Cadmium (+2) transport in via permease (no H+)
   Cadmium [periplasm] => Cadmium [cytosol]
   Genes: NODE_462_length_2626_cov_2_604158_1

54. Cadmium (Cd+2) transport out via proton antiport (periplasm)
   Cadmium [cytosol] + H+ [periplasm] => Cadmium [periplasm] + H+ [cytosol]
   Genes: NODE_188_length_4132_cov_3_021455_5

55. Chloride transport out via proton antiport (2:1) (periplasm)
   2 Chloride [cytosol] + H+ [periplasm] => 2 Chloride [periplasm] + H+ [cytosol]
   Genes: NODE_234_length_3768_cov_2_707396_3 or NODE_416_length_2792_cov_2_091713_2 or NODE_597_length_2220_cov_2_091927_3

56. Chloride ion transport in via diffusion (periplasm)
   Chloride [periplasm] => Chloride [cytosol]

57. Cobalt (Co+2) ABC transporter (periplasm)
   ATP [cytosol] + Co2+ [cytosol] + H2O [cytosol] => ADP [cytosol] + Co2+ [periplasm] + H+ [cytosol] + Phosphate [cytosol]
   Genes: NODE_390_length_2872_cov_2_192129_1

58. Cobalt transport in via permease (no H+)
   Co2+ [periplasm] => Co2+ [cytosol]
   Genes: NODE_462_length_2626_cov_2_604158_1

59. Cobalt (Co+2) transport out via proton antiport (periplasm)
   Co2+ [cytosol] + H+ [periplasm] => Co2+ [periplasm] + H+ [cytosol]
   Genes: NODE_188_length_4132_cov_3_021455_5

60. Potassium ABC transporter (periplasm), EC 3.6.3.10, 3.6.3.12
   ATP [cytosol] + H2O [cytosol] + Potassium [periplasm] => ADP [cytosol] + H+ [cytosol] + Potassium [cytosol] + Phosphate [cytosol]
   Genes: NODE_808_length_1745_cov_2_844125_3 or (NODE_1157_length_1223_cov_2_197208_1 and NODE_1157_length_1223_cov_2_197208_2 and NODE_808_length_1745_cov_2_844125_2)

61. Potassium transport out via proton antiport (periplasm)
   H+ [periplasm] + Potassium [cytosol] => H+ [cytosol] + Potassium [periplasm]
   Genes: NODE_1133_length_1258_cov_1_640982_3 or NODE_131_length_4824_cov_2_505372_1 or NODE_1321_length_930_cov_2_318875_1 or NODE_259_length_3576_cov_2_539583_2 or NODE_38_length_7106_cov_2_343008_12 or NODE_58_length_6487_cov_2_818565_5

62. Potassium transport in via proton symport (periplasm)
   H+ [periplasm] + Potassium [periplasm] => H+ [cytosol] + Potassium [cytosol]
   Genes: NODE_203_length_4026_cov_2_686756_1 or NODE_20_length_8162_cov_3_059740_1 or NODE_723_length_1950_cov_2_542445_2 or (NODE_680_length_2039_cov_3_154434_1 and NODE_723_length_1950_cov_2_542445_2) or (NODE_680_length_2039_cov_3_154434_1 and NODE_723_length_1950_cov_2_542445_2 and NODE_94_length_5491_cov_2_285371_1)

63. Manganese (Mn+2) transport out via proton antiport (periplasm)
   H+ [periplasm] + Manganese [cytosol] => H+ [cytosol] + Manganese [periplasm]
   Genes: NODE_188_length_4132_cov_3_021455_5

64. Manganese transport in via permease (no H+)
   Manganese [periplasm] => Manganese [cytosol]
   Genes: NODE_462_length_2626_cov_2_604158_1

65. Nickle (Ni+2) ABC transporter (periplasm), EC 3.6.3.24
   ATP [cytosol] + H2O [cytosol] + Nickel [cytosol] => ADP [cytosol] + H+ [cytosol] + Nickel [periplasm] + Phosphate [cytosol]
   Genes: NODE_390_length_2872_cov_2_192129_1

66. Nickel transport via ABC system (uptake, periplasm), EC 3.6.3.24
   ATP [cytosol] + H2O [cytosol] + Nickel [periplasm] => ADP [cytosol] + H+ [cytosol] + Nickel [cytosol] + Phosphate [cytosol]
   Genes: NODE_142_length_4630_cov_2_493521_4 or NODE_782_length_1808_cov_2_234547_3 or NODE_807_length_1747_cov_2_171856_2 or (NODE_297_length_3331_cov_2_297787_1 and NODE_297_length_3331_cov_2_297787_2 and NODE_297_length_3331_cov_2_297787_3 and NODE_782_length_1808_cov_2_234547_1 and NODE_782_length_1808_cov_2_234547_2)

67. Nickle (Ni+2) transport out via proton antiport (periplasm)
   H+ [periplasm] + Nickel [cytosol] => H+ [cytosol] + Nickel [periplasm]
   Genes: NODE_188_length_4132_cov_3_021455_5

68. Nitrite transport in via proton symport, reversible (periplasm)
   H+ [periplasm] + Nitrite [periplasm] => H+ [cytosol] + Nitrite [cytosol]
   Genes: NODE_23_length_7969_cov_2_330968_4 or NODE_86_length_5681_cov_2_533726_2

69. Nitrate transport in via nitrite antiport (periplasm)
   Nitrite [cytosol] + Nitrate [periplasm] => Nitrite [periplasm] + Nitrate [cytosol]
   Genes: NODE_339_length_3099_cov_3_524487_6 or NODE_86_length_5681_cov_2_533726_2

70. Zinc (Zn+2) ABC transporter, efflux (periplasm), EC 3.6.3.5
   ATP [cytosol] + H2O [cytosol] + Zinc [cytosol] => ADP [cytosol] + H+ [cytosol] + Phosphate [cytosol] + Zinc [periplasm]
   Genes: NODE_390_length_2872_cov_2_192129_1

71. Zinc transport in via permease (no H+)
   Zinc [periplasm] => Zinc [cytosol]
   Genes: NODE_462_length_2626_cov_2_604158_1

72. Zinc (Zn+2) transport out via proton antiport (periplasm)
   H+ [periplasm] + Zinc [cytosol] => H+ [cytosol] + Zinc [periplasm]
   Genes: NODE_188_length_4132_cov_3_021455_5

73. Zinc (Zn+2) transport via ABC system (periplasm), EC 3.6.3.5
   ATP [cytosol] + H2O [cytosol] + Zinc [periplasm] => ADP [cytosol] + H+ [cytosol] + Phosphate [cytosol] + Zinc [cytosol]
   Genes: NODE_778_length_1811_cov_2_049596_1 or NODE_77_length_5925_cov_2_888509_5 or (NODE_77_length_5925_cov_2_888509_4 and NODE_77_length_5925_cov_2_888509_5 and NODE_77_length_5925_cov_2_888509_6)

Genes: NODE_277_length_3517_cov_2_058430_3, NODE_31_length_7537_cov_3_294504_10, NODE_368_length_2994_cov_2_912924_5, NODE_390_length_2872_cov_2_192129_1, NODE_188_length_4132_cov_3_021455_5, NODE_462_length_2626_cov_2_604158_1, NODE_234_length_3768_cov_2_707396_3, NODE_416_length_2792_cov_2_091713_2, NODE_597_length_2220_cov_2_091927_3, NODE_1135_length_1253_cov_2_632653_1, NODE_318_length_3204_cov_2_425648_2, NODE_315_length_3211_cov_2_574027_3, NODE_750_length_1871_cov_2_581940_2, NODE_984_length_1449_cov_2_854227_2, NODE_1346_length_770_cov_2_463203_1, NODE_210_length_3979_cov_2_786520_3, NODE_655_length_2096_cov_2_563150_2, NODE_1161_length_1214_cov_2_181179_1, NODE_1161_length_1214_cov_2_181179_2, NODE_538_length_2374_cov_1_841968_2, NODE_538_length_2374_cov_1_841968_3, NODE_807_length_1747_cov_2_171856_2, NODE_1042_length_1362_cov_2_360311_2, NODE_1042_length_1362_cov_2_360311_3, NODE_560_length_2316_cov_3_698973_3, NODE_738_length_1901_cov_2_701754_1, NODE_331_length_3147_cov_2_626710_5, NODE_897_length_1604_cov_2_592010_2, NODE_1255_length_1083_cov_2_565606_2, NODE_1273_length_1054_cov_3_163767_2, NODE_935_length_1534_cov_2_160604_1, NODE_808_length_1745_cov_2_844125_3, NODE_1157_length_1223_cov_2_197208_1, NODE_1157_length_1223_cov_2_197208_2, NODE_808_length_1745_cov_2_844125_2, NODE_203_length_4026_cov_2_686756_1, NODE_20_length_8162_cov_3_059740_1, NODE_723_length_1950_cov_2_542445_2, NODE_680_length_2039_cov_3_154434_1, NODE_94_length_5491_cov_2_285371_1, NODE_1133_length_1258_cov_1_640982_3, NODE_131_length_4824_cov_2_505372_1, NODE_1321_length_930_cov_2_318875_1, NODE_259_length_3576_cov_2_539583_2, NODE_38_length_7106_cov_2_343008_12, NODE_58_length_6487_cov_2_818565_5, NODE_142_length_4630_cov_2_493521_4, NODE_239_length_3744_cov_2_412326_2, NODE_499_length_2528_cov_2_053856_1, NODE_239_length_3744_cov_2_412326_1, NODE_239_length_3744_cov_2_412326_3, NODE_1146_length_1235_cov_2_187392_1, NODE_1146_length_1235_cov_2_187392_2, NODE_60_length_6453_cov_2_546738_9, NODE_763_length_1847_cov_3_020904_1, NODE_906_length_1582_cov_2_461794_2, NODE_359_length_3027_cov_2_500339_1, NODE_579_length_2260_cov_2_010078_1, NODE_903_length_1593_cov_1_773087_3, NODE_782_length_1808_cov_2_234547_3, NODE_297_length_3331_cov_2_297787_1, NODE_297_length_3331_cov_2_297787_2, NODE_297_length_3331_cov_2_297787_3, NODE_782_length_1808_cov_2_234547_1, NODE_782_length_1808_cov_2_234547_2, NODE_23_length_7969_cov_2_330968_4, NODE_86_length_5681_cov_2_533726_2, NODE_339_length_3099_cov_3_524487_6, NODE_300_length_3323_cov_2_611522_4, NODE_844_length_1690_cov_1_959082_1, NODE_128_length_4916_cov_3_128332_5, NODE_427_length_2756_cov_2_698022_2, NODE_427_length_2756_cov_2_698022_3, NODE_485_length_2562_cov_1_901811_1, NODE_485_length_2562_cov_1_901811_2, NODE_66_length_6261_cov_2_662031_7, NODE_66_length_6261_cov_2_662031_8, NODE_985_length_1448_cov_2_520788_1, NODE_778_length_1811_cov_2_049596_1, NODE_77_length_5925_cov_2_888509_5, NODE_77_length_5925_cov_2_888509_4, NODE_77_length_5925_cov_2_888509_6

Subsystem: Inorganic Ion Transport and Metabolism